One subsystem of AGORA2 Helicobacter pylori v225d, a genome-scale metabolic model of Helicobacter pylori v225d, version 2.01: 9 reactions and 11 genes.
Reactions are grouped by the subsystem they have in other AGORA2 strains.

1. Mannose-1-Phosphate Guanylyltransferase (GDP), EC 2.7.7.22
   GDP + H+ + D-Mannose 1-phosphate -> GDP-alpha-D-mannose(2-) + phosphate  (cytoplasm)
   Genes: HPV225_RS00220 or HPV225_RS00220

2. GDP-D-Mannose Dehydratase, EC 4.2.1.47
   GDP-alpha-D-mannose(2-) -> GDP-4-dehydro-6-deoxy-alpha-D-mannose(2-) + H2O  (cytoplasm)
   Genes: WP_014533575.1 or HPV225_RS00225

3. GDP-L-Fucose Synthase, EC 1.1.1.271
   GDP-4-dehydro-6-deoxy-alpha-D-mannose(2-) + H+ + NADPH -> GDP-L-fucose(2-) + NADP+  (cytoplasm)
   Genes: HPV225_RS00230

4. Phosphomannomutase, EC 5.4.2.8
   D-Mannose 1-phosphate <-> D-Mannose 6-phosphate  (cytoplasm)
   Genes: HPV225_RS06120

5. Mannose-6-Phosphate Isomerase, EC 5.3.1.8
   D-Mannose 6-phosphate <-> D-Fructose 6-phosphate  (cytoplasm)
   Genes: HPV225_RS00220

6. salicylaldehyde:NAD+ oxidoreductase
   H2O + NAD+ + Salicylaldehyde <-> 2 H+ + NADH + Salicylic acid, o-Hydroxybenzoic acid  (cytoplasm)
   Genes: HPV225_RS05665 or WP_000860921.1

7. xylose isomerase, EC 5.3.1.5
   D-glucose <-> D-Fructose  (cytoplasm)
   Genes: HPV225_RS05545 or WP_000957650.1

8. Ketohexokinase, EC 2.7.1.3
   ATP + D-Fructose -> ADP + D-Fructose 1-phosphate + H+  (cytoplasm)
   Genes: WP_041169176.1

9. D-Fructose 1-Phosphate D-Glyceraldehyde-3-Phosphate-Lyase, EC 4.1.2.13
   D-Fructose 1-phosphate <-> Dihydroxyacetone phosphate + D-Glyceraldehyde  (cytoplasm)
   Genes: HPV225_RS00870

Subsystem: Fructose and mannose metabolism